One subsystem of Path2Models BMID000000141914, a genome-scale metabolic model of Brucella melitensis biotype 2 (strain ATCC 23457): 3 reactions and 4 genes.
The model assigns no subsystems; reactions are grouped by the KEGG pathway of their KEGG reaction, so a group may be only a fragment of its pathway. Arrows are two-way because the pipeline did not curate directions.

- H(+) + NADH(2-) + 5beta-androstane-3,17-dione ⇌ 3alpha-hydroxy-5beta-androstan-17-one + NAD(+) in the intracellular. 3alpha-Hydroxy-5beta-androstan-17-one:NAD+ oxidoreductase (B-specific) (EC 1.1.1.152, 1.1.1.50), encoded by MetaCyc_GJOX_3029_MONOMER or MetaCyc_GJOX_184_MONOMER or MetaCyc_GJOX_388_MONOMER.
- H(+) + 5alpha-androstane-3,17-dione + NADPH ⇌ NADP(+) + androsterone in the intracellular. Androsterone:NADP+ oxidoreductase (EC 1.1.1.209, 1.1.1.213, 1.1.1.50), encoded by MetaCyc_GJOX_1405_MONOMER.
- H(+) + androstenedione + NADPH ⇌ testosterone + NADP(+) in the intracellular. Testosterone:NADP+ 17-oxidoreductase (EC 1.1.1.239, 1.1.1.51, 1.1.1.62, 1.1.1.63, 1.1.1.64), no gene assigned.

Genes: MetaCyc_GJOX_3029_MONOMER, MetaCyc_GJOX_184_MONOMER, MetaCyc_GJOX_388_MONOMER, MetaCyc_GJOX_1405_MONOMER

Subsystem: Steroid hormone biosynthesis